One subsystem of pcLactis_Model (pcLactis), a genome-scale metabolic model of Lactococcus cremoris subsp. cremoris MG1363: 1253 reactions and 1139 genes (part 2 of 5).

246. R_M_ACKILE_1
   ADP C10H12N5O10P2 + 2 methylbutanoyl p -> ATP C10H12N5O13P3 + 2mba  (cytosol)
   Genes: M_ACKILE_1_Enzyme_c

247. R_M_ACKILE_2
   ADP C10H12N5O10P2 + 2 methylbutanoyl p -> ATP C10H12N5O13P3 + 2mba  (cytosol)
   Genes: M_ACKILE_2_Enzyme_c

248. R_M_araphe2_fwd
   L-Phenylalanine + 3mop -> L-Isoleucine + Phenylpyruvate  (cytosol)
   Genes: M_araphe2_fwd_Enzyme_c

249. R_M_ILEt2r_rvs
   H+ [cytosol] + L-Isoleucine [cytosol] -> H+ [extracellular space] + L-Isoleucine [extracellular space]
   Genes: M_ILEt2r_rvs_Enzyme_c

250. R_M_ILEt2r_fwd
   H+ [extracellular space] + L-Isoleucine [extracellular space] -> H+ [cytosol] + L-Isoleucine [cytosol]
   Genes: M_ILEt2r_fwd_Enzyme_c

251. R_M_ILEtantip
   L-Isoleucine [cytosol] + H+ [extracellular space] -> H+ [cytosol] + L-Isoleucine [extracellular space]
   Genes: M_ILEtantip_Enzyme_c

252. R_M_araphe2_rvs
   L-Isoleucine + Phenylpyruvate -> L-Phenylalanine + 3mop  (cytosol)
   Genes: M_araphe2_rvs_Enzyme_c

253. R_M_aratry2_fwd
   3mop + L-Tryptophan -> L-Isoleucine + Indolepyruvate C11H8NO3  (cytosol)
   Genes: M_aratry2_fwd_Enzyme_c

254. R_M_aratry2_rvs
   L-Isoleucine + Indolepyruvate C11H8NO3 -> 3mop + L-Tryptophan  (cytosol)
   Genes: M_aratry2_rvs_Enzyme_c

255. R_M_aratyr2_fwd
   3mop + L-Tyrosine -> L-Isoleucine + 3-(4-Hydroxyphenyl)pyruvate  (cytosol)
   Genes: M_aratyr2_fwd_Enzyme_c

256. R_M_TYRTA_1_rvs
   L-Glutamate + 3-(4-Hydroxyphenyl)pyruvate -> akg + L-Tyrosine  (cytosol)
   Genes: M_TYRTA_1_rvs_Enzyme_c

257. R_M_LEUTA_fwd
   L-Leucine + akg -> L-Glutamate + 4mop  (cytosol)
   Genes: M_LEUTA_fwd_Enzyme_c

258. R_M_2HXICDH_fwd
   H+ + NADH + 4mop -> NAD+ + L 2 hydroxyisocaproate  (cytosol)
   Genes: M_2HXICDH_fwd_Enzyme_c

259. R_M_2HXICDH_rvs
   NAD+ + L 2 hydroxyisocaproate -> H+ + NADH + 4mop  (cytosol)
   Genes: M_2HXICDH_rvs_Enzyme_c

260. R_M_LEUTA_rvs
   L-Glutamate + 4mop -> L-Leucine + akg  (cytosol)
   Genes: M_LEUTA_rvs_Enzyme_c

261. R_M_OHPBAT_rvs
   akg + O-Phospho-4-hydroxy-L-threonine -> L-Glutamate + ohpb  (cytosol)
   Genes: M_OHPBAT_rvs_Enzyme_c

262. R_M_OHPBAT_fwd
   L-Glutamate + ohpb -> akg + O-Phospho-4-hydroxy-L-threonine  (cytosol)
   Genes: M_OHPBAT_fwd_Enzyme_c

263. R_M_PHETA1_1_fwd
   L-Phenylalanine + akg -> L-Glutamate + Phenylpyruvate  (cytosol)
   Genes: M_PHETA1_1_fwd_Enzyme_c

264. R_M_ORNTAC_fwd
   L-Glutamate + N2-Acetyl-L-ornithine -> N-Acetyl-L-glutamate + orn  (cytosol)
   Genes: M_ORNTAC_fwd_Enzyme_c

265. R_M_ACGK
   ATP C10H12N5O13P3 + N-Acetyl-L-glutamate -> ADP C10H12N5O10P2 + N-Acetyl-L-glutamyl 5-phosphate  (cytosol)
   Genes: M_ACGK_Enzyme_c

266. R_M_AGPR_rvs
   H+ + NADPH + N-Acetyl-L-glutamyl 5-phosphate -> Phosphate + NADP+ + N-Acetyl-L-glutamate 5-semialdehyde  (cytosol)
   Genes: M_AGPR_rvs_Enzyme_c

267. R_M_AGPR_fwd
   Phosphate + NADP+ + N-Acetyl-L-glutamate 5-semialdehyde -> H+ + NADPH + N-Acetyl-L-glutamyl 5-phosphate  (cytosol)
   Genes: M_AGPR_fwd_Enzyme_c

268. R_M_ORNTAC_rvs
   N-Acetyl-L-glutamate + orn -> L-Glutamate + N2-Acetyl-L-ornithine  (cytosol)
   Genes: M_ORNTAC_rvs_Enzyme_c

269. R_M_PHETA1_1_rvs
   L-Glutamate + Phenylpyruvate -> L-Phenylalanine + akg  (cytosol)
   Genes: M_PHETA1_1_rvs_Enzyme_c

270. R_M_PHETA1_2_fwd
   L-Phenylalanine + akg -> L-Glutamate + Phenylpyruvate  (cytosol)
   Genes: M_PHETA1_2_fwd_Enzyme_c

271. R_M_PHETA1_2_rvs
   L-Glutamate + Phenylpyruvate -> L-Phenylalanine + akg  (cytosol)
   Genes: M_PHETA1_2_rvs_Enzyme_c

272. R_M_PHETA1_3_fwd
   L-Phenylalanine + akg -> L-Glutamate + Phenylpyruvate  (cytosol)
   Genes: M_PHETA1_3_fwd_Enzyme_c

273. R_M_PHETA1_3_rvs
   L-Glutamate + Phenylpyruvate -> L-Phenylalanine + akg  (cytosol)
   Genes: M_PHETA1_3_rvs_Enzyme_c

274. R_M_TRPTA_fwd
   akg + L-Tryptophan -> L-Glutamate + Indolepyruvate C11H8NO3  (cytosol)
   Genes: M_TRPTA_fwd_Enzyme_c

275. R_M_PSERT
   L-Glutamate + 3php -> akg + O-Phospho-L-serine  (cytosol)
   Genes: M_PSERT_Enzyme_c

276. R_M_TYRTA_1_fwd
   akg + L-Tyrosine -> L-Glutamate + 3-(4-Hydroxyphenyl)pyruvate  (cytosol)
   Genes: M_TYRTA_1_fwd_Enzyme_c

277. R_M_TYRTA_2_rvs
   L-Glutamate + 3-(4-Hydroxyphenyl)pyruvate -> akg + L-Tyrosine  (cytosol)
   Genes: M_TYRTA_2_rvs_Enzyme_c

278. R_M_TYRTA_2_fwd
   akg + L-Tyrosine -> L-Glutamate + 3-(4-Hydroxyphenyl)pyruvate  (cytosol)
   Genes: M_TYRTA_2_fwd_Enzyme_c

279. R_M_TYRTA_3_rvs
   L-Glutamate + 3-(4-Hydroxyphenyl)pyruvate -> akg + L-Tyrosine  (cytosol)
   Genes: M_TYRTA_3_rvs_Enzyme_c

280. R_M_TYRTA_3_fwd
   akg + L-Tyrosine -> L-Glutamate + 3-(4-Hydroxyphenyl)pyruvate  (cytosol)
   Genes: M_TYRTA_3_fwd_Enzyme_c

281. R_M_aratyr1_rvs
   L-Leucine + 3-(4-Hydroxyphenyl)pyruvate -> 4mop + L-Tyrosine  (cytosol)
   Genes: M_aratyr1_rvs_Enzyme_c

282. R_M_OIVD1r_fwd
   NAD+ + 4mop + CoA -> NADH + CO2 + Isovaleryl-CoA  (cytosol)
   Genes: M_OIVD1r_fwd_Enzyme_c

283. R_M_OIVD1r_rvs
   NADH + CO2 + Isovaleryl-CoA -> NAD+ + 4mop + CoA  (cytosol)
   Genes: M_OIVD1r_rvs_Enzyme_c

284. R_M_araphe1_fwd
   L-Phenylalanine + 4mop -> L-Leucine + Phenylpyruvate  (cytosol)
   Genes: M_araphe1_fwd_Enzyme_c

285. R_M_LEUt2r_rvs
   H+ [cytosol] + L-Leucine [cytosol] -> H+ [extracellular space] + L-Leucine [extracellular space]
   Genes: M_LEUt2r_rvs_Enzyme_c

286. R_M_LEUt2r_fwd
   H+ [extracellular space] + L-Leucine [extracellular space] -> H+ [cytosol] + L-Leucine [cytosol]
   Genes: M_LEUt2r_fwd_Enzyme_c

287. R_M_LEUtantip
   L-Leucine [cytosol] + H+ [extracellular space] -> H+ [cytosol] + L-Leucine [extracellular space]
   Genes: M_LEUtantip_Enzyme_c

288. R_M_araphe1_rvs
   L-Leucine + Phenylpyruvate -> L-Phenylalanine + 4mop  (cytosol)
   Genes: M_araphe1_rvs_Enzyme_c

289. R_M_aratry1_fwd
   4mop + L-Tryptophan -> L-Leucine + Indolepyruvate C11H8NO3  (cytosol)
   Genes: M_aratry1_fwd_Enzyme_c

290. R_M_TRPTA_rvs
   L-Glutamate + Indolepyruvate C11H8NO3 -> akg + L-Tryptophan  (cytosol)
   Genes: M_TRPTA_rvs_Enzyme_c

291. R_M_VALTA_fwd
   akg + L-Valine -> L-Glutamate + 3mob  (cytosol)
   Genes: M_VALTA_fwd_Enzyme_c

292. R_M_2H3MBDH_fwd
   H+ + 3mob + NADH -> NAD+ + 2 hydroxy 3 methyl butanoate  (cytosol)
   Genes: M_2H3MBDH_fwd_Enzyme_c

293. R_M_2H3MBDH_rvs
   NAD+ + 2 hydroxy 3 methyl butanoate -> H+ + 3mob + NADH  (cytosol)
   Genes: M_2H3MBDH_rvs_Enzyme_c

294. R_M_OIVD2
   3mob + NAD+ + CoA -> NADH + CO2 + Isobutyryl-CoA  (cytosol)
   Genes: M_OIVD2_Enzyme_c

295. R_M_PTAVAL
   Phosphate + Isobutyryl-CoA -> CoA + ib_p  (cytosol)
   Genes: M_PTAVAL_Enzyme_c

296. R_M_ACKVAL_1
   ADP C10H12N5O10P2 + ib_p -> ATP C10H12N5O13P3 + 2mpa  (cytosol)
   Genes: M_ACKVAL_1_Enzyme_c

297. R_M_2MPAt6_fwd
   H+ [cytosol] + 2mpa [cytosol] -> H+ [extracellular space] + 2mpa [extracellular space]
   Genes: M_2MPAt6_fwd_Enzyme_c

298. R_M_2MPAt6_rvs
   H+ [extracellular space] + 2mpa [extracellular space] -> H+ [cytosol] + 2mpa [cytosol]
   Genes: M_2MPAt6_rvs_Enzyme_c

299. R_M_ACKVAL_2
   ADP C10H12N5O10P2 + ib_p -> ATP C10H12N5O13P3 + 2mpa  (cytosol)
   Genes: M_ACKVAL_2_Enzyme_c

300. R_M_VALTA_rvs
   L-Glutamate + 3mob -> akg + L-Valine  (cytosol)
   Genes: M_VALTA_rvs_Enzyme_c

301. R_M_VALt2r_rvs
   H+ [cytosol] + L-Valine [cytosol] -> H+ [extracellular space] + L-Valine [extracellular space]
   Genes: M_VALt2r_rvs_Enzyme_c

302. R_M_VALt2r_fwd
   H+ [extracellular space] + L-Valine [extracellular space] -> H+ [cytosol] + L-Valine [cytosol]
   Genes: M_VALt2r_fwd_Enzyme_c

303. R_M_VALtantip
   H+ [extracellular space] + L-Valine [cytosol] -> H+ [cytosol] + L-Valine [extracellular space]
   Genes: M_VALtantip_Enzyme_c

304. R_M_2H3MBt
   H+ [cytosol] + 2 hydroxy 3 methyl butanoate [cytosol] -> H+ [extracellular space] + 2 hydroxy 3 methyl butanoate [extracellular space]
   Genes: M_2H3MBt_Enzyme_c

305. R_M_THFGLUS_fwd
   ATP C10H12N5O13P3 + L-Glutamate + thf -> H+ + Phosphate + ADP C10H12N5O10P2 + Tetrahydrofolyl Glu 2 C24H27N8O9  (cytosol)
   Genes: M_THFGLUS_fwd_Enzyme_c

306. R_M_THFGLUS_rvs
   H+ + Phosphate + ADP C10H12N5O10P2 + Tetrahydrofolyl Glu 2 C24H27N8O9 -> ATP C10H12N5O13P3 + L-Glutamate + thf  (cytosol)
   Genes: M_THFGLUS_rvs_Enzyme_c

307. R_M_DHFR_rvs
   NADP+ + thf -> H+ + NADPH + dhf  (cytosol)
   Genes: M_DHFR_rvs_Enzyme_c

308. R_M_FOLR2_rvs
   NADP+ + dhf -> NADPH + fol  (cytosol)
   Genes: M_FOLR2_rvs_Enzyme_c

309. R_M_FOLR2_fwd
   NADPH + fol -> NADP+ + dhf  (cytosol)
   Genes: M_FOLR2_fwd_Enzyme_c

310. R_M_TMDS_rvs
   dhf + DTMP C10H13N2O8P -> DUMP C9H11N2O8P + 5,10-Methylenetetrahydrofolate  (cytosol)
   Genes: M_TMDS_rvs_Enzyme_c

311. R_M_TMDS_fwd
   DUMP C9H11N2O8P + 5,10-Methylenetetrahydrofolate -> dhf + DTMP C10H13N2O8P  (cytosol)
   Genes: M_TMDS_fwd_Enzyme_c

312. R_M_DTMPK_fwd
   ATP C10H12N5O13P3 + DTMP C10H13N2O8P -> ADP C10H12N5O10P2 + DTDP C10H13N2O11P2  (cytosol)
   Genes: M_DTMPK_fwd_Enzyme_c

313. R_M_DTMPK_rvs
   ADP C10H12N5O10P2 + DTDP C10H13N2O11P2 -> ATP C10H12N5O13P3 + DTMP C10H13N2O8P  (cytosol)
   Genes: M_DTMPK_rvs_Enzyme_c

314. R_M_NTD5
   H2O + DTMP C10H13N2O8P -> Phosphate + Thymidine C10H14N2O5  (cytosol)
   Genes: M_NTD5_Enzyme_c

315. R_M_TMDK1
   ATP C10H12N5O13P3 + Thymidine C10H14N2O5 -> H+ + ADP C10H12N5O10P2 + DTMP C10H13N2O8P  (cytosol)
   Genes: M_TMDK1_Enzyme_c

316. R_M_TMDK2
   GTP C10H12N5O14P3 + Thymidine C10H14N2O5 -> H+ + GDP C10H12N5O11P2 + DTMP C10H13N2O8P  (cytosol)
   Genes: M_TMDK2_Enzyme_c

317. R_M_TMDPP_fwd
   Phosphate + Thymidine C10H14N2O5 -> 2-Deoxy-D-ribose 1-phosphate + thym  (cytosol)
   Genes: M_TMDPP_fwd_Enzyme_c

318. R_M_PUNP4_rvs
   2-Deoxy-D-ribose 1-phosphate + gua -> Phosphate + dgsn  (cytosol)
   Genes: M_PUNP4_rvs_Enzyme_c

319. R_M_DGNSK_1
   ATP C10H12N5O13P3 + dgsn -> H+ + ADP C10H12N5O10P2 + DGMP C10H12N5O7P  (cytosol)
   Genes: M_DGNSK_1_Enzyme_c

320. R_M_DGNSK_2
   ATP C10H12N5O13P3 + dgsn -> H+ + ADP C10H12N5O10P2 + DGMP C10H12N5O7P  (cytosol)
   Genes: M_DGNSK_2_Enzyme_c

321. R_M_PUNP4_fwd
   Phosphate + dgsn -> 2-Deoxy-D-ribose 1-phosphate + gua  (cytosol)
   Genes: M_PUNP4_fwd_Enzyme_c

322. R_M_PUNP6_rvs
   2-Deoxy-D-ribose 1-phosphate + hxan -> Phosphate + din  (cytosol)
   Genes: M_PUNP6_rvs_Enzyme_c

323. R_M_TMDPP_rvs
   2-Deoxy-D-ribose 1-phosphate + thym -> Phosphate + Thymidine C10H14N2O5  (cytosol)
   Genes: M_TMDPP_rvs_Enzyme_c

324. R_M_GUAPRT_1
   prpp + gua -> Diphosphate + GMP C10H12N5O8P  (cytosol)
   Genes: M_GUAPRT_1_Enzyme_c

325. R_M_GK1_fwd
   ATP C10H12N5O13P3 + GMP C10H12N5O8P -> GDP C10H12N5O11P2 + ADP C10H12N5O10P2  (cytosol)
   Genes: M_GK1_fwd_Enzyme_c

326. R_M_GK2_fwd
   DATP C10H12N5O12P3 + GMP C10H12N5O8P -> GDP C10H12N5O11P2 + DADP C10H12N5O9P2  (cytosol)
   Genes: M_GK2_fwd_Enzyme_c

327. R_M_DADK_rvs
   ADP C10H12N5O10P2 + DADP C10H12N5O9P2 -> ATP C10H12N5O13P3 + DAMP C10H12N5O6P  (cytosol)
   Genes: M_DADK_rvs_Enzyme_c

328. R_M_DADK_fwd
   ATP C10H12N5O13P3 + DAMP C10H12N5O6P -> ADP C10H12N5O10P2 + DADP C10H12N5O9P2  (cytosol)
   Genes: M_DADK_fwd_Enzyme_c

329. R_M_GK2_rvs
   GDP C10H12N5O11P2 + DADP C10H12N5O9P2 -> DATP C10H12N5O12P3 + GMP C10H12N5O8P  (cytosol)
   Genes: M_GK2_rvs_Enzyme_c

330. R_M_DNAS_LLA
   1.37 ATP C10H12N5O13P3 + 1.37 H2O + 0.32 DTTP C10H13N2O14P3 + 0.18 DGTP C10H12N5O13P3 + 0.18 DCTP C9H12N3O13P3 + 0.32 DATP C10H12N5O12P3 -> Diphosphate + 1.37 H+ + 1.37 Phosphate + 1.37 ADP C10H12N5O10P2 + 0.01 DNA composition lactis specific  (cytosol)

331. R_M_NDPK8_rvs
   ADP C10H12N5O10P2 + DATP C10H12N5O12P3 -> ATP C10H12N5O13P3 + DADP C10H12N5O9P2  (cytosol)
   Genes: M_NDPK8_rvs_Enzyme_c

332. R_M_NDPK8_fwd
   ATP C10H12N5O13P3 + DADP C10H12N5O9P2 -> ADP C10H12N5O10P2 + DATP C10H12N5O12P3  (cytosol)
   Genes: M_NDPK8_fwd_Enzyme_c

333. R_M_GMPR
   2 H+ + NADPH + GMP C10H12N5O8P -> NADP+ + IMP C10H11N4O8P + Ammonium  (cytosol)
   Genes: M_GMPR_Enzyme_c

334. R_M_IMPC_fwd
   H2O + IMP C10H11N4O8P -> 5-Formamido-1-(5-phospho-D-ribosyl)imidazole-4-carboxamide  (cytosol)
   Genes: M_IMPC_fwd_Enzyme_c

335. R_M_IMPD
   H2O + NAD+ + IMP C10H11N4O8P -> H+ + NADH + xmp  (cytosol)
   Genes: M_IMPD_Enzyme_c

336. R_M_GMPS2
   ATP C10H12N5O13P3 + H2O + L-Glutamine + xmp -> AMP C10H12N5O7P + Diphosphate + 2 H+ + L-Glutamate + GMP C10H12N5O8P  (cytosol)
   Genes: M_GMPS2_Enzyme_c

337. R_M_GUAPRT_2
   prpp + gua -> Diphosphate + GMP C10H12N5O8P  (cytosol)
   Genes: M_GUAPRT_2_Enzyme_c

338. R_M_PUNP3_rvs
   gua + r1p -> Phosphate + gsn  (cytosol)
   Genes: M_PUNP3_rvs_Enzyme_c

339. R_M_PUNP3_fwd
   Phosphate + gsn -> gua + r1p  (cytosol)
   Genes: M_PUNP3_fwd_Enzyme_c

340. R_M_PUNP5_rvs
   hxan + r1p -> Phosphate + ins  (cytosol)
   Genes: M_PUNP5_rvs_Enzyme_c

341. R_M_INSt2_copy1_rvs
   H+ [cytosol] + ins [cytosol] -> H+ [extracellular space] + ins [extracellular space]
   Genes: M_INSt2_copy1_rvs_Enzyme_c

342. R_M_INSt2_copy1_fwd
   H+ [extracellular space] + ins [extracellular space] -> H+ [cytosol] + ins [cytosol]
   Genes: M_INSt2_copy1_fwd_Enzyme_c

343. R_M_PUNP5_fwd
   Phosphate + ins -> hxan + r1p  (cytosol)
   Genes: M_PUNP5_fwd_Enzyme_c

344. R_M_HXPRT_1
   prpp + hxan -> Diphosphate + IMP C10H11N4O8P  (cytosol)
   Genes: M_HXPRT_1_Enzyme_c

345. R_M_HXPRT_2
   prpp + hxan -> Diphosphate + IMP C10H11N4O8P  (cytosol)
   Genes: M_HXPRT_2_Enzyme_c

346. R_M_PUNP7_rvs
   r1p + xan -> Phosphate + xtsn  (cytosol)
   Genes: M_PUNP7_rvs_Enzyme_c

347. R_M_PUNP7_fwd
   Phosphate + xtsn -> r1p + xan  (cytosol)
   Genes: M_PUNP7_fwd_Enzyme_c

348. R_M_PYNP1_fwd
   csn + r1p -> Phosphate + cytd  (cytosol)
   Genes: M_PYNP1_fwd_Enzyme_c

349. R_M_CYTD
   H2O + H+ + cytd -> Ammonium + uri  (cytosol)
   Genes: M_CYTD_Enzyme_c

350. R_M_URIK1
   ATP C10H12N5O13P3 + uri -> H+ + ADP C10H12N5O10P2 + UMP C9H11N2O9P  (cytosol)
   Genes: M_URIK1_Enzyme_c

351. R_M_UMPK
   ATP C10H12N5O13P3 + UMP C9H11N2O9P -> ADP C10H12N5O10P2 + UDP C9H11N2O12P2  (cytosol)
   Genes: M_UMPK_Enzyme_c

352. R_M_NDPK2_fwd
   ATP C10H12N5O13P3 + UDP C9H11N2O12P2 -> ADP C10H12N5O10P2 + UTP C9H11N2O15P3  (cytosol)
   Genes: M_NDPK2_fwd_Enzyme_c

353. R_M_CTPS1
   ATP C10H12N5O13P3 + Ammonium + UTP C9H11N2O15P3 -> 2 H+ + Phosphate + ADP C10H12N5O10P2 + CTP C9H12N3O14P3  (cytosol)
   Genes: M_CTPS1_Enzyme_c

354. R_M_NDPK3_rvs
   ADP C10H12N5O10P2 + CTP C9H12N3O14P3 -> ATP C10H12N5O13P3 + CDP C9H12N3O11P2  (cytosol)
   Genes: M_NDPK3_rvs_Enzyme_c

355. R_M_NDPK3_fwd
   ATP C10H12N5O13P3 + CDP C9H12N3O11P2 -> ADP C10H12N5O10P2 + CTP C9H12N3O14P3  (cytosol)
   Genes: M_NDPK3_fwd_Enzyme_c

356. R_M_NTP5
   H2O + CTP C9H12N3O14P3 -> H+ + Phosphate + CDP C9H12N3O11P2  (cytosol)
   Genes: M_NTP5_Enzyme_c

357. R_M_RNDR3
   Reduced thioredoxin + CDP C9H12N3O11P2 -> H2O + Oxidized thioredoxin + DCDP C9H12N3O10P2  (cytosol)
   Genes: M_RNDR3_Enzyme_c

358. R_M_CYTK2_rvs
   ADP C10H12N5O10P2 + DCDP C9H12N3O10P2 -> ATP C10H12N5O13P3 + DCMP C9H12N3O7P  (cytosol)
   Genes: M_CYTK2_rvs_Enzyme_c

359. R_M_ADADir_rvs
   H+ + ADP C10H12N5O10P2 + DCMP C9H12N3O7P -> ATP C10H12N5O13P3 + dcyt  (cytosol)
   Genes: M_ADADir_rvs_Enzyme_c

360. R_M_ADADir_fwd
   ATP C10H12N5O13P3 + dcyt -> H+ + ADP C10H12N5O10P2 + DCMP C9H12N3O7P  (cytosol)
   Genes: M_ADADir_fwd_Enzyme_c

361. R_M_CYTK2_fwd
   ATP C10H12N5O13P3 + DCMP C9H12N3O7P -> ADP C10H12N5O10P2 + DCDP C9H12N3O10P2  (cytosol)
   Genes: M_CYTK2_fwd_Enzyme_c

362. R_M_NDPK7_fwd
   ATP C10H12N5O13P3 + DCDP C9H12N3O10P2 -> ADP C10H12N5O10P2 + DCTP C9H12N3O13P3  (cytosol)
   Genes: M_NDPK7_fwd_Enzyme_c

363. R_M_NDPK7_rvs
   ADP C10H12N5O10P2 + DCTP C9H12N3O13P3 -> ATP C10H12N5O13P3 + DCDP C9H12N3O10P2  (cytosol)
   Genes: M_NDPK7_rvs_Enzyme_c

364. R_M_DCMPDA
   H2O + DCMP C9H12N3O7P -> Ammonia + DUMP C9H11N2O8P  (cytosol)
   Genes: M_DCMPDA_Enzyme_c

365. R_M_URIDK2r
   ATP C10H12N5O13P3 + DUMP C9H11N2O8P -> ADP C10H12N5O10P2 + DUDP C9H11N2O11P2  (cytosol)
   Genes: M_URIDK2r_Enzyme_c

366. R_M_NDPK6_fwd
   ATP C10H12N5O13P3 + DUDP C9H11N2O11P2 -> ADP C10H12N5O10P2 + DUTP C9H11N2O14P3  (cytosol)
   Genes: M_NDPK6_fwd_Enzyme_c

367. R_M_DUTPDP_1
   H2O + DUTP C9H11N2O14P3 -> Diphosphate + H+ + DUMP C9H11N2O8P  (cytosol)
   Genes: M_DUTPDP_1_Enzyme_c

368. R_M_DUTPDP_2
   H2O + DUTP C9H11N2O14P3 -> Diphosphate + H+ + DUMP C9H11N2O8P  (cytosol)
   Genes: M_DUTPDP_2_Enzyme_c

369. R_M_NDPK6_rvs
   ADP C10H12N5O10P2 + DUTP C9H11N2O14P3 -> ATP C10H12N5O13P3 + DUDP C9H11N2O11P2  (cytosol)
   Genes: M_NDPK6_rvs_Enzyme_c

370. R_M_DCYTD
   H2O + H+ + dcyt -> Ammonium + duri  (cytosol)
   Genes: M_DCYTD_Enzyme_c

371. R_M_TRDR_1
   H+ + NADPH + Oxidized thioredoxin -> NADP+ + Reduced thioredoxin  (cytosol)
   Genes: M_TRDR_1_Enzyme_c

372. R_M_ASR2
   Reduced thioredoxin + aso4 -> H2O + aso3 + Oxidized thioredoxin  (cytosol)
   Genes: M_ASR2_Enzyme_c

373. R_M_TRDR_2
   H+ + NADPH + Oxidized thioredoxin -> NADP+ + Reduced thioredoxin  (cytosol)
   Genes: M_TRDR_2_Enzyme_c

374. R_M_METSR_R1
   Reduced thioredoxin + L methionine R oxide C5H11NO3S -> H2O + L-Methionine + Oxidized thioredoxin  (cytosol)
   Genes: M_METSR_R1_Enzyme_c

375. R_M_METGL
   H2O + L-Methionine -> 2-Oxobutanoate + Ammonium + ch4s  (cytosol)
   Genes: M_METGL_Enzyme_c

376. R_M_ACHBS
   H+ + pyr + 2-Oxobutanoate -> CO2 + (S)-2-Aceto-2-hydroxybutanoate  (cytosol)
   Genes: M_ACHBS_Enzyme_c

377. R_M_KARA2_fwd
   H+ + NADPH + (S)-2-Aceto-2-hydroxybutanoate -> NADP+ + (R)-2,3-Dihydroxy-3-methylpentanoate  (cytosol)
   Genes: M_KARA2_fwd_Enzyme_c

378. R_M_DHAD2
   (R)-2,3-Dihydroxy-3-methylpentanoate -> H2O + 3mop  (cytosol)
   Genes: M_DHAD2_Enzyme_c

379. R_M_KARA2_rvs
   NADP+ + (R)-2,3-Dihydroxy-3-methylpentanoate -> H+ + NADPH + (S)-2-Aceto-2-hydroxybutanoate  (cytosol)
   Genes: M_KARA2_rvs_Enzyme_c

380. R_M_CH4St_rvs
   ch4s [cytosol] -> ch4s [extracellular space]
   Genes: M_CH4St_rvs_Enzyme_c

381. R_M_CH4St_fwd
   ch4s [extracellular space] -> ch4s [cytosol]
   Genes: M_CH4St_fwd_Enzyme_c

382. R_M_METSR_R2
   L-Methionine + h2o2 -> H2O + L methionine R oxide C5H11NO3S  (cytosol)
   Genes: M_METSR_R2_Enzyme_c

383. R_M_METSR_S2
   L-Methionine + h2o2 -> H2O + L Methionine S oxide C5H11NO3S  (cytosol)
   Genes: M_METSR_S2_Enzyme_c

384. R_M_METSR_S1
   Reduced thioredoxin + L Methionine S oxide C5H11NO3S -> H2O + L-Methionine + Oxidized thioredoxin  (cytosol)
   Genes: M_METSR_S1_Enzyme_c

385. R_M_NTRARz
   Reduced thioredoxin + no3 -> H2O + Oxidized thioredoxin + no2  (cytosol)
   Genes: M_NTRARz_Enzyme_c

386. R_M_RNDR1
   ADP C10H12N5O10P2 + Reduced thioredoxin -> H2O + Oxidized thioredoxin + DADP C10H12N5O9P2  (cytosol)
   Genes: M_RNDR1_Enzyme_c

387. R_M_RNDR2
   GDP C10H12N5O11P2 + Reduced thioredoxin -> H2O + Oxidized thioredoxin + DGDP C10H12N5O10P2  (cytosol)
   Genes: M_RNDR2_Enzyme_c

388. R_M_NDPK5_fwd
   ATP C10H12N5O13P3 + DGDP C10H12N5O10P2 -> ADP C10H12N5O10P2 + DGTP C10H12N5O13P3  (cytosol)
   Genes: M_NDPK5_fwd_Enzyme_c

389. R_M_NDPK5_rvs
   ADP C10H12N5O10P2 + DGTP C10H12N5O13P3 -> ATP C10H12N5O13P3 + DGDP C10H12N5O10P2  (cytosol)
   Genes: M_NDPK5_rvs_Enzyme_c

390. R_M_RNDR4
   Reduced thioredoxin + UDP C9H11N2O12P2 -> H2O + Oxidized thioredoxin + DUDP C9H11N2O11P2  (cytosol)
   Genes: M_RNDR4_Enzyme_c

391. R_M_RNTR1_1
   ATP C10H12N5O13P3 + Reduced thioredoxin -> H2O + Oxidized thioredoxin + DATP C10H12N5O12P3  (cytosol)
   Genes: M_RNTR1_1_Enzyme_c

392. R_M_RNTR1_2
   ATP C10H12N5O13P3 + Reduced thioredoxin -> H2O + Oxidized thioredoxin + DATP C10H12N5O12P3  (cytosol)
   Genes: M_RNTR1_2_Enzyme_c

393. R_M_RNTR2_1
   GTP C10H12N5O14P3 + Reduced thioredoxin -> H2O + Oxidized thioredoxin + DGTP C10H12N5O13P3  (cytosol)
   Genes: M_RNTR2_1_Enzyme_c

394. R_M_RNTR2_2
   GTP C10H12N5O14P3 + Reduced thioredoxin -> H2O + Oxidized thioredoxin + DGTP C10H12N5O13P3  (cytosol)
   Genes: M_RNTR2_2_Enzyme_c

395. R_M_RNTR3_1
   Reduced thioredoxin + CTP C9H12N3O14P3 -> H2O + Oxidized thioredoxin + DCTP C9H12N3O13P3  (cytosol)
   Genes: M_RNTR3_1_Enzyme_c

396. R_M_RNTR3_2
   Reduced thioredoxin + CTP C9H12N3O14P3 -> H2O + Oxidized thioredoxin + DCTP C9H12N3O13P3  (cytosol)
   Genes: M_RNTR3_2_Enzyme_c

397. R_M_RNTR4_1
   Reduced thioredoxin + UTP C9H11N2O15P3 -> H2O + Oxidized thioredoxin + DUTP C9H11N2O14P3  (cytosol)
   Genes: M_RNTR4_1_Enzyme_c

398. R_M_RNTR4_2
   Reduced thioredoxin + UTP C9H11N2O15P3 -> H2O + Oxidized thioredoxin + DUTP C9H11N2O14P3  (cytosol)
   Genes: M_RNTR4_2_Enzyme_c

399. R_M_PPNCL
   L-Cysteine + CTP C9H12N3O14P3 + D-4'-Phosphopantothenate -> H+ + Phosphate + CDP C9H12N3O11P2 + N-((R)-4-Phosphopantothenoyl)-L-cysteine  (cytosol)
   Genes: M_PPNCL_Enzyme_c

400. R_M_PPCDC
   H+ + N-((R)-4-Phosphopantothenoyl)-L-cysteine -> CO2 + Pantetheine 4'-phosphate  (cytosol)
   Genes: M_PPCDC_Enzyme_c

401. R_M_PTPATi_fwd
   ATP C10H12N5O13P3 + H+ + Pantetheine 4'-phosphate -> Diphosphate + Dephospho-CoA  (cytosol)
   Genes: M_PTPATi_fwd_Enzyme_c

402. R_M_DPCOAK
   ATP C10H12N5O13P3 + Dephospho-CoA -> H+ + ADP C10H12N5O10P2 + CoA  (cytosol)
   Genes: M_DPCOAK_Enzyme_c

403. R_M_PTPATi_rvs
   Diphosphate + Dephospho-CoA -> ATP C10H12N5O13P3 + H+ + Pantetheine 4'-phosphate  (cytosol)
   Genes: M_PTPATi_rvs_Enzyme_c

404. R_M_RNAS_LLA
   0.66 ATP C10H12N5O13P3 + 0.4 H2O + 0.32 GTP C10H12N5O14P3 + 0.22 UTP C9H11N2O15P3 + 0.2 CTP C9H12N3O14P3 -> Diphosphate + 0.4 H+ + 0.4 Phosphate + 0.4 ADP C10H12N5O10P2 + 0.01 RNA biosynthesis lactis  (cytosol)

405. R_M_CTPS2
   ATP C10H12N5O13P3 + H2O + L-Glutamine + UTP C9H11N2O15P3 -> 2 H+ + Phosphate + L-Glutamate + ADP C10H12N5O10P2 + CTP C9H12N3O14P3  (cytosol)
   Genes: M_CTPS2_Enzyme_c

406. R_M_GALT_fwd
   H+ + UTP C9H11N2O15P3 + Alpha-D-Galactose 1-phosphate -> Diphosphate + UDPgalactose  (cytosol)
   Genes: M_GALT_fwd_Enzyme_c

407. R_M_GALTAL
   9.8 UDPgalactose + 0.01 Lipoteichoic acid n16 with 038 ala substitutions -> 9.8 H+ + 9.8 UDP C9H11N2O12P2 + 0.01 Lipoteichoic acid n16 with 0 38 ala and 062 gal  (cytosol)
   Genes: M_GALTAL_Enzyme_c

408. R_M_GALT_rvs
   Diphosphate + UDPgalactose -> H+ + UTP C9H11N2O15P3 + Alpha-D-Galactose 1-phosphate  (cytosol)
   Genes: M_GALT_rvs_Enzyme_c

409. R_M_GALUi_fwd
   H+ + UTP C9H11N2O15P3 + g1p -> Diphosphate + udpg  (cytosol)
   Genes: M_GALUi_fwd_Enzyme_c

410. R_M_GALUi_rvs
   Diphosphate + udpg -> H+ + UTP C9H11N2O15P3 + g1p  (cytosol)
   Genes: M_GALUi_rvs_Enzyme_c

411. R_M_GLGC
   ATP C10H12N5O13P3 + H+ + g1p -> Diphosphate + ADPglucose C16H23N5O15P2  (cytosol)
   Genes: M_GLGC_Enzyme_c

412. R_M_GLCS1
   ADPglucose C16H23N5O15P2 -> H+ + ADP C10H12N5O10P2 + Glycogen C6H10O5  (cytosol)
   Genes: M_GLCS1_Enzyme_c

413. R_M_GLCP
   Phosphate + Glycogen C6H10O5 -> g1p  (cytosol)
   Genes: M_GLCP_Enzyme_c

414. R_M_PGMT_fwd
   g1p -> g6p  (cytosol)
   Genes: M_PGMT_fwd_Enzyme_c

415. R_M_TREPP_rvs
   g6p + Beta D Glucose 1 phosphate C6H11O9P -> Phosphate + Alpha,alpha'-Trehalose 6-phosphate  (cytosol)
   Genes: M_TREPP_rvs_Enzyme_c

416. R_M_TREPP_fwd
   Phosphate + Alpha,alpha'-Trehalose 6-phosphate -> g6p + Beta D Glucose 1 phosphate C6H11O9P  (cytosol)
   Genes: M_TREPP_fwd_Enzyme_c

417. R_M_MPL_1_rvs
   D-Glucose + Beta D Glucose 1 phosphate C6H11O9P -> Phosphate + malt  (cytosol)
   Genes: M_MPL_1_rvs_Enzyme_c

418. R_M_AMALT1
   Maltotriose C18H32O16 + malt -> D-Glucose + Maltotetraose  (cytosol)
   Genes: M_AMALT1_Enzyme_c

419. R_M_GLCt2_rvs
   H+ [cytosol] + D-Glucose [cytosol] -> H+ [extracellular space] + D-Glucose [extracellular space]
   Genes: M_GLCt2_rvs_Enzyme_c

420. R_M_GLCpts_1
   pep [cytosol] + D-Glucose [extracellular space] -> pyr [cytosol] + g6p [cytosol]
   Genes: M_GLCpts_1_Enzyme_c

421. R_M_ACLS_1
   H+ + 2 pyr -> CO2 + (S)-2-Acetolactate  (cytosol)
   Genes: M_ACLS_1_Enzyme_c

422. R_M_ACLDC_1
   H+ + (S)-2-Acetolactate -> CO2 + R Acetoin C4H8O2  (cytosol)
   Genes: M_ACLDC_1_Enzyme_c

423. R_M_ACTD_fwd
   NAD+ + R Acetoin C4H8O2 -> H+ + NADH + Diacetyl C4H6O2  (cytosol)
   Genes: M_ACTD_fwd_Enzyme_c

424. R_M_ACTD_rvs
   H+ + NADH + Diacetyl C4H6O2 -> NAD+ + R Acetoin C4H8O2  (cytosol)
   Genes: M_ACTD_rvs_Enzyme_c

425. R_M_ACTNdiff_rvs
   R Acetoin C4H8O2 [cytosol] -> R Acetoin C4H8O2 [extracellular space]
   Genes: M_ACTNdiff_rvs_Enzyme_c

426. R_M_ACTNdiff_fwd
   R Acetoin C4H8O2 [extracellular space] -> R Acetoin C4H8O2 [cytosol]
   Genes: M_ACTNdiff_fwd_Enzyme_c

427. R_M_BTDD_RR_rvs
   H+ + NADH + R Acetoin C4H8O2 -> NAD+ + R R 2 3 Butanediol C4H10O2  (cytosol)
   Genes: M_BTDD_RR_rvs_Enzyme_c

428. R_M_BTDD_RR_fwd
   NAD+ + R R 2 3 Butanediol C4H10O2 -> H+ + NADH + R Acetoin C4H8O2  (cytosol)
   Genes: M_BTDD_RR_fwd_Enzyme_c

429. R_M_BTDt_RR_fwd
   R R 2 3 Butanediol C4H10O2 [cytosol] -> R R 2 3 Butanediol C4H10O2 [extracellular space]
   Genes: M_BTDt_RR_fwd_Enzyme_c

430. R_M_BTDt_RR_rvs
   R R 2 3 Butanediol C4H10O2 [extracellular space] -> R R 2 3 Butanediol C4H10O2 [cytosol]
   Genes: M_BTDt_RR_rvs_Enzyme_c

431. R_M_DIACTt_fwd
   Diacetyl C4H6O2 [cytosol] -> Diacetyl C4H6O2 [extracellular space]
   Genes: M_DIACTt_fwd_Enzyme_c

432. R_M_DIACTt_rvs
   Diacetyl C4H6O2 [extracellular space] -> Diacetyl C4H6O2 [cytosol]
   Genes: M_DIACTt_rvs_Enzyme_c

433. R_M_ACLDC_2
   H+ + (S)-2-Acetolactate -> CO2 + R Acetoin C4H8O2  (cytosol)
   Genes: M_ACLDC_2_Enzyme_c

434. R_M_ALOX
   H+ + (S)-2-Acetolactate + 0.5 O2 -> H2O + CO2 + Diacetyl C4H6O2  (cytosol)
   Genes: M_ALOX_Enzyme_c

435. R_M_KARA1_rvs
   H+ + NADPH + (S)-2-Acetolactate -> NADP+ + (R)-2,3-Dihydroxy-3-methylbutanoate  (cytosol)
   Genes: M_KARA1_rvs_Enzyme_c

436. R_M_DHAD1
   (R)-2,3-Dihydroxy-3-methylbutanoate -> H2O + 3mob  (cytosol)
   Genes: M_DHAD1_Enzyme_c

437. R_M_KARA1_fwd
   NADP+ + (R)-2,3-Dihydroxy-3-methylbutanoate -> H+ + NADPH + (S)-2-Acetolactate  (cytosol)
   Genes: M_KARA1_fwd_Enzyme_c

438. R_M_ACLS_2
   H+ + 2 pyr -> CO2 + (S)-2-Acetolactate  (cytosol)
   Genes: M_ACLS_2_Enzyme_c

439. R_M_ACLS_3
   H+ + 2 pyr -> CO2 + (S)-2-Acetolactate  (cytosol)
   Genes: M_ACLS_3_Enzyme_c

440. R_M_ACLS_4
   H+ + 2 pyr -> CO2 + (S)-2-Acetolactate  (cytosol)
   Genes: M_ACLS_4_Enzyme_c

441. R_M_CARORSr_fwd
   H+ + pyr + NADPH + orn -> H2O + NADP+ + N5 L 1 carboxyethyl L ornithine  (cytosol)
   Genes: M_CARORSr_fwd_Enzyme_c

442. R_M_CARORSr_rvs
   H2O + NADP+ + N5 L 1 carboxyethyl L ornithine -> H+ + pyr + NADPH + orn  (cytosol)
   Genes: M_CARORSr_rvs_Enzyme_c

443. R_M_ARGORNt7_1_fwd
   orn [cytosol] + L-Arginine [extracellular space] -> L-Arginine [cytosol] + orn [extracellular space]
   Genes: M_ARGORNt7_1_fwd_Enzyme_c

444. R_M_ARGORNt7_1_rvs
   L-Arginine [cytosol] + orn [extracellular space] -> orn [cytosol] + L-Arginine [extracellular space]
   Genes: M_ARGORNt7_1_rvs_Enzyme_c

445. R_M_ARGORNt7_2_fwd
   orn [cytosol] + L-Arginine [extracellular space] -> L-Arginine [cytosol] + orn [extracellular space]
   Genes: M_ARGORNt7_2_fwd_Enzyme_c

446. R_M_ARGORNt7_2_rvs
   L-Arginine [cytosol] + orn [extracellular space] -> orn [cytosol] + L-Arginine [extracellular space]
   Genes: M_ARGORNt7_2_rvs_Enzyme_c

447. R_M_ARGabc
   ATP C10H12N5O13P3 [cytosol] + H2O [cytosol] + L-Arginine [extracellular space] -> H+ [cytosol] + Phosphate [cytosol] + ADP C10H12N5O10P2 [cytosol] + L-Arginine [cytosol]
   Genes: M_ARGabc_Enzyme_c

448. R_M_ARGt2r
   H+ [extracellular space] + L-Arginine [extracellular space] -> H+ [cytosol] + L-Arginine [cytosol]
   Genes: M_ARGt2r_Enzyme_c

449. R_M_OCBT_1_fwd
   orn + cbp -> H+ + Phosphate + L-Citrulline  (cytosol)
   Genes: M_OCBT_1_fwd_Enzyme_c

450. R_M_OCBT_2_rvs
   H+ + Phosphate + L-Citrulline -> orn + cbp  (cytosol)
   Genes: M_OCBT_2_rvs_Enzyme_c

451. R_M_CBMKr_1_rvs
   2 H+ + ADP C10H12N5O10P2 + cbp -> ATP C10H12N5O13P3 + CO2 + Ammonium  (cytosol)
   Genes: M_CBMKr_1_rvs_Enzyme_c

452. R_M_CBMKr_2_rvs
   2 H+ + ADP C10H12N5O10P2 + cbp -> ATP C10H12N5O13P3 + CO2 + Ammonium  (cytosol)
   Genes: M_CBMKr_2_rvs_Enzyme_c

453. R_M_OCBT_2_fwd
   orn + cbp -> H+ + Phosphate + L-Citrulline  (cytosol)
   Genes: M_OCBT_2_fwd_Enzyme_c

454. R_M_r0817_fwd
   L-Citrulline [cytosol] -> L-Citrulline [extracellular space]
   Genes: M_r0817_fwd_Enzyme_c

455. R_M_r0817_rvs
   L-Citrulline [extracellular space] -> L-Citrulline [cytosol]
   Genes: M_r0817_rvs_Enzyme_c

456. R_M_ORNCD
   orn -> H+ + Ammonia + L-Proline  (cytosol)
   Genes: M_ORNCD_Enzyme_c

457. R_M_DHDPS
   pyr + L-Aspartate 4-semialdehyde -> 2 H2O + H+ + 2,3-Dihydrodipicolinate  (cytosol)
   Genes: M_DHDPS_Enzyme_c

458. R_M_DHDPRy
   H+ + NADPH + 2,3-Dihydrodipicolinate -> NADP+ + thdp  (cytosol)
   Genes: M_DHDPRy_Enzyme_c

459. R_M_APATi_fwd
   H2O + Acetyl-CoA + thdp -> CoA + N Acetyl L 2 amino 6 oxopimelate C9H11NO6  (cytosol)
   Genes: M_APATi_fwd_Enzyme_c

460. R_M_APATi_rvs
   CoA + N Acetyl L 2 amino 6 oxopimelate C9H11NO6 -> H2O + Acetyl-CoA + thdp  (cytosol)
   Genes: M_APATi_rvs_Enzyme_c

461. R_M_ACCOAC_1
   ATP C10H12N5O13P3 + Acetyl-CoA + hco3 -> H+ + Phosphate + ADP C10H12N5O10P2 + Malonyl CoA C24H33N7O19P3S  (cytosol)
   Genes: M_ACCOAC_1_Enzyme_c

462. R_M_MCOATA
   ACP + Malonyl CoA C24H33N7O19P3S -> Malonyl-[acyl-carrier protein] + CoA  (cytosol)
   Genes: M_MCOATA_Enzyme_c

463. R_M_3OAS100
   H+ + Octanoyl-ACP (n-C8:0ACP) + Malonyl-[acyl-carrier protein] -> CO2 + 3-Oxodecanoyl-[acyl-carrier protein] + ACP  (cytosol)
   Genes: M_3OAS100_Enzyme_c

464. R_M_3OAR100
   H+ + 3-Oxodecanoyl-[acyl-carrier protein] + NADPH -> (R)-3-Hydroxydecanoyl-[acyl-carrier protein] + NADP+  (cytosol)
   Genes: M_3OAR100_Enzyme_c

465. R_M_3HAD100_1
   (R)-3-Hydroxydecanoyl-[acyl-carrier protein] -> H2O + Trans-Dec-2-enoyl-[acyl-carrier protein]  (cytosol)
   Genes: M_3HAD100_1_Enzyme_c

466. R_M_EAR100x
   H+ + NADH + Trans-Dec-2-enoyl-[acyl-carrier protein] -> NAD+ + Decanoyl-ACP (n-C10:0ACP)  (cytosol)
   Genes: M_EAR100x_Enzyme_c

467. R_M_3OAS120
   H+ + Malonyl-[acyl-carrier protein] + Decanoyl-ACP (n-C10:0ACP) -> CO2 + 3-Oxododecanoyl-[acyl-carrier protein] + ACP  (cytosol)
   Genes: M_3OAS120_Enzyme_c

468. R_M_3OAR120
   H+ + NADPH + 3-Oxododecanoyl-[acyl-carrier protein] -> (R)-3-Hydroxydodecanoyl-[acyl-carrier protein] + NADP+  (cytosol)
   Genes: M_3OAR120_Enzyme_c

469. R_M_3HAD120_1
   (R)-3-Hydroxydodecanoyl-[acyl-carrier protein] -> H2O + Trans-Dodec-2-enoyl-[acyl-carrier protein]  (cytosol)
   Genes: M_3HAD120_1_Enzyme_c

470. R_M_EAR120x
   H+ + NADH + Trans-Dodec-2-enoyl-[acyl-carrier protein] -> NAD+ + Dodecanoyl-ACP (n-C12:0ACP)  (cytosol)
   Genes: M_EAR120x_Enzyme_c

471. R_M_3OAS140
   H+ + Malonyl-[acyl-carrier protein] + Dodecanoyl-ACP (n-C12:0ACP) -> CO2 + 3-Oxotetradecanoyl-[acyl-carrier protein] + ACP  (cytosol)
   Genes: M_3OAS140_Enzyme_c

472. R_M_3OAR140
   H+ + NADPH + 3-Oxotetradecanoyl-[acyl-carrier protein] -> (R)-3-Hydroxytetradecanoyl-[acyl-carrier protein] + NADP+  (cytosol)
   Genes: M_3OAR140_Enzyme_c

473. R_M_3HAD140_1
   (R)-3-Hydroxytetradecanoyl-[acyl-carrier protein] -> H2O + Trans-Tetradec-2-enoyl-[acyl-carrier protein]  (cytosol)
   Genes: M_3HAD140_1_Enzyme_c

474. R_M_EAR140x
   H+ + NADH + Trans-Tetradec-2-enoyl-[acyl-carrier protein] -> NAD+ + Myristoyl-ACP (n-C14:0ACP)  (cytosol)
   Genes: M_EAR140x_Enzyme_c

475. R_M_3OAS160
   H+ + Malonyl-[acyl-carrier protein] + Myristoyl-ACP (n-C14:0ACP) -> CO2 + 3-Oxohexadecanoyl-[acyl-carrier protein] + ACP  (cytosol)
   Genes: M_3OAS160_Enzyme_c

476. R_M_3OAR160
   H+ + NADPH + 3-Oxohexadecanoyl-[acyl-carrier protein] -> R-3-hydroxypalmitoyl-[acyl-carrier protein] + NADP+  (cytosol)
   Genes: M_3OAR160_Enzyme_c

477. R_M_3HAD160_1
   R-3-hydroxypalmitoyl-[acyl-carrier protein] -> H2O + Trans-Hexadec-2-enoyl-[acyl-carrier protein]  (cytosol)
   Genes: M_3HAD160_1_Enzyme_c

478. R_M_EAR160x
   H+ + NADH + Trans-Hexadec-2-enoyl-[acyl-carrier protein] -> NAD+ + Palmitoyl-ACP (n-C16:0ACP)  (cytosol)
   Genes: M_EAR160x_Enzyme_c

479. R_M_3OAS180
   H+ + Malonyl-[acyl-carrier protein] + Palmitoyl-ACP (n-C16:0ACP) -> CO2 + 3-Oxooctadecanoyl-[acyl-carrier protein] + ACP  (cytosol)
   Genes: M_3OAS180_Enzyme_c

480. R_M_3OAR180
   H+ + NADPH + 3-Oxooctadecanoyl-[acyl-carrier protein] -> (R)-3-Hydroxyoctadecanoyl-[acyl-carrier protein] + NADP+  (cytosol)
   Genes: M_3OAR180_Enzyme_c

481. R_M_3HAD180_1
   (R)-3-Hydroxyoctadecanoyl-[acyl-carrier protein] -> H2O + Trans-octadec-2-enoyl-[acyl-carrier protein]  (cytosol)
   Genes: M_3HAD180_1_Enzyme_c

482. R_M_EAR180x
   H+ + NADH + Trans-octadec-2-enoyl-[acyl-carrier protein] -> NAD+ + Octadecanoyl-ACP (n-C18:0ACP)  (cytosol)
   Genes: M_EAR180x_Enzyme_c

483. R_M_AGAT_LLA
   0.09 Myristoyl-ACP (n-C14:0ACP) + 0.295 Palmitoyl-ACP (n-C16:0ACP) + 0.005 Cis Tetradec 2 enoyl acyl carrier protein + 0.44 Cis Octadec 2 enoyl acyl carrier protein + 0.03 Cis Hexadec 2 enoyl acyl carrier protein + 0.13 Cyclopropanoyl octadecanoyl acyl carrier protein + 0.01 Octadecanoyl-ACP (n-C18:0ACP) + 0.01 1 Acyl sn glycerol 3 phosphate lactis specific -> ACP + 0.01 Phosphatidic acid Lactis specific  (cytosol)
   Genes: M_AGAT_LLA_Enzyme_c

484. R_M_ACOATA_fwd
   ACP + Acetyl-CoA -> CoA + Acetyl-ACP  (cytosol)
   Genes: M_ACOATA_fwd_Enzyme_c

485. R_M_ACOATA_rvs
   CoA + Acetyl-ACP -> ACP + Acetyl-CoA  (cytosol)
   Genes: M_ACOATA_rvs_Enzyme_c

486. R_M_ACPpds_1
   H2O + ACP -> H+ + Apoprotein + Pantetheine 4'-phosphate  (cytosol)
   Genes: M_ACPpds_1_Enzyme_c

487. R_M_ACPS1
   CoA + Apoprotein -> H+ + ACP + pap  (cytosol)
   Genes: M_ACPS1_Enzyme_c

488. R_M_ACPpds_2
   H2O + ACP -> H+ + Apoprotein + Pantetheine 4'-phosphate  (cytosol)
   Genes: M_ACPpds_2_Enzyme_c

Subsystem: Metabolism